5-aminoimidazole ribonucleotide biosynthesis I in an organism or community that the file does not name
Subsystem of output_pathwaytools_IAI1 (PaulineGHG/aucomana), a genome-scale metabolic model of an organism or community that the file does not name. It holds 5 reactions and 5 genes.

1. phosphoribosylglycinamide synthetase phosphoribosylamine-glycine ligase (GLYRIBONUCSYN-RXN)
   glycine + 5-phospho-β-D-ribosylamine + ATP -> H+ + ADP + phosphate + N1-(5-phospho-β-D-ribosyl)glycinamide  (cytosol)
   Genes: ECIAI1_4220

2. phosphoribosylglycinamide formyltransferase 1 (GART-RXN)
   an N10-formyltetrahydrofolate + N1-(5-phospho-β-D-ribosyl)glycinamide <-> a tetrahydrofolate + N2-formyl-N1-(5-phospho-β-D-ribosyl)glycinamide + H+  (cytosol)
   Genes: ECIAI1_2552

3. phosphoribosylformyl-glycineamide synthetase (FGAMSYN-RXN)
   ATP + L-glutamine + N2-formyl-N1-(5-phospho-β-D-ribosyl)glycinamide + H2O -> H+ + L-glutamate + ADP + phosphate + 2-(formamido)-N1-(5-phospho-β-D-ribosyl)acetamidine  (cytosol)
   Genes: ECIAI1_2612

4. phosphoribosylaminoimidazole synthetase (AIRS-RXN)
   ATP + 2-(formamido)-N1-(5-phospho-β-D-ribosyl)acetamidine -> H+ + ADP + phosphate + 5-amino-1-(5-phospho-β-D-ribosyl)imidazole  (cytosol)
   Genes: ECIAI1_2551

5. amidophosphoribosyltransferase (PRPPAMIDOTRANS-RXN)
   5-phospho-β-D-ribosylamine + L-glutamate + diphosphate <-> 5-phospho-α-D-ribose 1-diphosphate + L-glutamine + H2O  (cytosol)
   Genes: ECIAI1_2389

Genes: ECIAI1_2551, ECIAI1_2612, ECIAI1_2552, ECIAI1_4220, ECIAI1_2389